One subsystem of 1091045.3 (emmamglass/PATHGENN), a genome-scale metabolic model of Cutibacterium acnes subsp. defendens ATCC 11828: 7 reactions and 16 genes.
The model file names no subsystems; reactions are grouped by the subsystem or pathway that their identifiers have in BiGG, VMH, KEGG or MetaCyc, so a group may be only a fragment of its pathway.
The model names genes by KEGG entries, such as pra:PALO_08685. These are probably homologs, not this organism's own genes.

1. O-phosphorylhomoserine phosphate-lyase (adding selenocysteine), EC 2.5.1.48
   O-Phosphorylhomoserine + Selenocysteine <-> Selenocystathionine + Phosphate  (cytosol)
   Genes: pra:PALO_08685 or pad:TIIST44_06660

2. Selenocystathionine L-homocysteine-lyase (deaminating), EC 4.4.1.8
   H2O + Selenocystathionine <-> Selenohomocysteine + NH3 + Pyruvate  (cytosol)
   Genes: mmae:MMARE11_33630 or tez:BKM78_06195 or fpe:Ferpe_0257

3. 5-methyltetrahydropteroyltri-L-glutamate:L-selenohomocysteine Se-methyltransferase, EC 2.1.1.13, 2.1.1.14
   5-Methyltetrahydropteroyltri-L-glutamate + Selenohomocysteine <-> Tetrahydropteroyltri-L-glutamate + Selenomethionine  (cytosol)
   Genes: daa:AKL17_2636

4. Hydrogen selenide:NADP+ oxidoreductase, EC 1.8.1.-, 1.8.1.9
   Selenite + 3 NADPH + 4 H+ <-> 3 H2O + 3 NADP + Selenide  (cytosol)
   Genes: pad:TIIST44_04365 or tfa:BW733_11380 or sync:CB0101_05815 or tac:Ta0984

5. Selenide,Water Dikinase, EC 2.7.9.3
   H2O + ATP + Selenide <-> Selenophosphate + Phosphate + AMP + H+  (cytosol)
   Genes: mbs:MRBBS_2005

6. methaneselenol:NADP+ oxidoreductase, EC 1.8.1.9
   Methylselenic acid + 2 NADPH + 3 H+ <-> Methaneselenol + 2 H2O + 2 NADP  (cytosol)
   Genes: pad:TIIST44_04365 or tfa:BW733_11380 or sync:CB0101_05815 or tac:Ta0984

7. ATP:selenate adenylyltransferase, EC 2.7.7.4
   Selenate + ATP <-> PPi + Adenylylselenate  (cytosol)
   Genes: dvn:HQ394_03370 or rop:ROP_09870 or brk:CWS35_01960 or aol:S58_11700 or nio:NITINOP_1277

Subsystem: Selenocompound metabolism